Pyrimidine catabolism in Cryptobacterium curtum DSM 15641
Subsystem of AGORA 1.03 Cryptobacterium curtum DSM 15641, a genome-scale metabolic model of Cryptobacterium curtum DSM 15641. It holds 5 reactions and 4 genes.

- Cytidine + H2O + H+ => Ammonium + Uridine in the cytosol. Cytidine Deaminase (EC 3.5.4.5), encoded by g.1643.peg.820.
- Deoxycytidine + H2O + H+ => Deoxyuridine + Ammonium in the cytosol. Deoxycytidine Deaminase (EC 3.5.4.5), encoded by g.1643.peg.820.
- dUTP + H2O => dUMP + H+ + Diphosphate in the cytosol. DUTP Diphosphatase (EC 3.6.1.-, 3.6.1.23, 3.6.1.9), encoded by g.1643.peg.1012 or g.1643.peg.1254.
- 5,6-dihydrouracil + NAD+ => H+ + NADH + uracil in the cytosol. 5, 6-Dihydrouracil:NAD+ Oxidoreductase, encoded by g.1643.peg.235.
- H+ + NADH + Thymine => 5,6-dihydrothymine + NAD+ in the cytosol. 5, 6-Dihydrothymine:NAD+ Oxidoreductase (EC 1.3.1.1), encoded by g.1643.peg.235.

Genes: g.1643.peg.820, g.1643.peg.1012, g.1643.peg.1254, g.1643.peg.235